AGORA2 Bacteroides sp 4 1 36: Bile acid metabolism
Organism: Bacteroides sp 4 1 36
3 reactions.

1. Glycochenodeoxycholate hydrolysis by bile salt hydrolase (EC 3.5.1.24), periplasmatic (GCDCHOLBHSepp)
   glycochenodeoxycholate + H2O → chenodeoxycholate + Glycine + H+  (periplasm)

2. Taurochenodeoxycholate hydrolysis by bile salt hydrolase (EC 3.5.1.24, EC 3.5.1.74), periplasmatic (TCDCHOLBHSepp)
   H2O + taurochenodeoxycholate → chenodeoxycholate + H+ + Taurine  (periplasm)

3. Taurocholate hydrolysis by bile salt hydrolase (EC 3.5.1.24), periplasmatic (TCHOLBHSepp)
   H2O + taurocholate → Cholate + H+ + Taurine  (periplasm)